Porphyrin and chlorophyll metabolism in Arthrobacter sp. Rue61a
Subsystem of Path2Models BMID000000142297, a genome-scale metabolic model of Arthrobacter sp. Rue61a. It holds 18 reactions and 17 genes.
The model assigns no subsystems; reactions are grouped by the KEGG pathway of their KEGG reaction, so a group may be only a fragment of its pathway. Arrows are two-way because the pipeline did not curate directions.

1. protoheme IX farnesyltransferase (MNXR55622_i), EC 2.5.1.-
   H2O + heme b + Farnesyl diphosphate <-> diphosphate(3-) + ferroheme o  (intracellular)
   Genes: ARUE_c22540
   KEGG R07411

2. R07412 (MNXR2936_i)
   ferroheme o <-> heme a  (intracellular)
   Genes: ARUE_c22560
   KEGG R07412

3. L-glutamate:tRNA(Glu) ligase (AMP-forming) (MNXR48752_i), EC 6.1.1.17, 6.1.1.24
   ATP + L-glutamate + tRNA(Glu) <-> diphosphate(3-) + AMP + L-glutamyl-tRNA(Glu)  (intracellular)
   Genes: ARUE_c26490 or ARUE_c39450
   KEGG R05578

4. L-glutamate-semialdehyde: NADP+ oxidoreductase(L-glutamyl-tRNA(Glu)-forming) (MNXR48203_i), EC 1.2.1.70
   H(+) + NADPH + L-glutamyl-tRNA(Glu) <-> (S)-4-amino-5-oxopentanoic acid zwitterion + NADP(+) + tRNA(Glu)  (intracellular)
   Genes: ARUE_c29090
   KEGG R04109

5. (S)-4-Amino-5-oxopentanoate 4,5-aminomutase (MNXR2422_i), EC 5.4.3.8
   5-aminolevulinate <-> (S)-4-amino-5-oxopentanoic acid zwitterion  (intracellular)
   Genes: ARUE_c18050 or ARUE_c29000
   KEGG R02272

6. protoheme ferro-lyase (protoporphyrin-forming) (MNXR55401_i), EC 4.99.1.1
   2 H(+) + heme b <-> Fe(2+) + Protoporphyrin  (intracellular)
   Genes: ARUE_c29050
   KEGG R00310

7. S-Adenosyl-L-methionine:uroporphyrin-III C-methyltransferase (MNXR55914_i), EC 4.99.1.4
   H(+) + 2 H(+) + siroheme <-> Fe(2+) + sirohydrochlorin  (intracellular)
   Genes: ARUE_c32250
   KEGG R02864

8. S-Adenosyl-L-methionine:uroporphyrin-III C-methyltransferase (MNXR32398_i), EC 1.3.1.76, 2.1.1.107
   H(+) + NADH(2-) + sirohydrochlorin <-> NAD(+) + dihydrosirohydrochlorin  (intracellular)
   Genes: ARUE_c32250
   KEGG R03947

9. S-adenosyl-L-methionine:uroporphyrin-III C-methyltransferase (MNXR32574_i), EC 2.1.1.107
   H(+) + 2 S-adenosyl-L-homocysteine + dihydrosirohydrochlorin <-> 2 S-adenosyl-L-methionine + uroporphyrinogen III(8-)  (intracellular)
   Genes: ARUE_c13120 or ARUE_c32250
   KEGG R03194

10. coproporphyrinogen-III:S-adenosyl-L-methionine oxidoreductase(decarboxylating) (MNXR1273_i), EC 1.3.99.22
   2 CO(2) + 2 5'-deoxyadenosine + protoporphyrinogen(2-) + 2 L-methionine zwitterion <-> 2 S-adenosyl-L-methionine + coproporphyrinogen III(4-)  (intracellular)
   Genes: ARUE_c23930
   KEGG R06895

11. Uroporphyrinogen-III carboxy-lyase (MNXR5288_i), EC 4.1.1.37
   4 H(+) + uroporphyrinogen III(8-) <-> 4 CO(2) + coproporphyrinogen III(4-)  (intracellular)
   Genes: ARUE_c29080
   KEGG R03197

12. Uroporphyrinogen I carboxy-lyase (MNXR5289_i), EC 4.1.1.37
   4 H(+) + uroporphyrinogen I <-> 4 CO(2) + coproporphyrinogen I  (intracellular)
   Genes: ARUE_c29080
   KEGG R04972

13. Coproporphyrinogen:oxygen oxidoreductase(decarboxylating) (MNXR1272_i), EC 1.3.3.3
   2 H(+) + dioxygen + coproporphyrinogen III(4-) <-> 2 CO(2) + 2 H2O + protoporphyrinogen(2-)  (intracellular)
   Genes: ARUE_c23930
   KEGG R03220

14. protoporphyrinogen-IX:oxygen oxidoreductase (MNXR56673_i), EC 1.3.3.4
   3 hydrogen peroxide + Protoporphyrin <-> protoporphyrinogen(2-) + 3 dioxygen  (intracellular)
   Genes: ARUE_c29070
   KEGG R03222

15. protoporphyrinogen IX:menaquinone oxidoreductase (MNXR61165_i), EC 1.3.5.3
   Protoporphyrin + 3 Menaquinol <-> protoporphyrinogen(2-) + 3 Menaquinone  (intracellular)
   Genes: ARUE_c29070
   KEGG R09489

16. Hydroxymethylbilane hydro-lyase(cyclizing) (MNXR5287_i), EC 4.2.1.75
   H2O + uroporphyrinogen III(8-) <-> preuroporphyrinogen(8-)  (intracellular)
   Genes: ARUE_c13110 or ARUE_c29030
   KEGG R03165

17. porphobilinogen:(4-[2-carboxyethyl]-3-[carboxymethyl]pyrrol-2-yl)methyltransferase (hydrolysing) (MNXR2980_i), EC 2.5.1.61, 4.2.1.24, 4.3.1.8
   H2O + 4 porphobilinogen(1-) <-> 4 NH4(+) + preuroporphyrinogen(8-)  (intracellular)
   Genes: ARUE_c29040
   KEGG R00084

18. 5-aminolevulinate hydro-lyase (adding 5-aminolevulinate and cyclizing; porphobilinogen-forming) (MNXR4380_i), EC 4.2.1.24
   H(+) + 2 H2O + porphobilinogen(1-) <-> 2 5-aminolevulinate  (intracellular)
   Genes: ARUE_c29020
   KEGG R00036

Genes: ARUE_c23930, ARUE_c22540, ARUE_c29050, ARUE_c29070, ARUE_c29080, ARUE_c13110, ARUE_c29030, ARUE_c13120, ARUE_c32250, ARUE_c29040, ARUE_c29020, ARUE_c18050, ARUE_c29000, ARUE_c29090, ARUE_c26490, ARUE_c39450, ARUE_c22560